A KEGG organism pathway
Organism: Rickettsia rickettsii Hauke (Prokaryotes > Bacteria > Alphaproteobacteria > Rickettsia)
Derived from the reference map by orthology, which does not show that the pathway is active here.

## Interactions and regulation (reference wiring, genes placed by orthology)
Key: -> activation, -| inhibition, => induced expression, =| repressed expression, --- binding, -+- dissociation, ..> indirect effect, -/- lost interaction, ... state change.
beta-Lactam antibiotics -| RPM_06830 [mrcA]; RPM_04765 [mrdA]; RPM_04780 [ftsI]; RPM_01715 [tolC]
beta-Lactam antibiotics -> RPM_03010 [ampG]/RPM_04035 [ampG] (indirect effect)

## Genes
RPM_03010: AmpG [K08218]
RPM_04035: AmpG [K08218]
RPM_01715: outer membrane protein tolC precursor [K12340]
RPM_06830: multimodular transpeptidase-transglycosylase PBP 1A [K05366; EC 2.4.99.28, 3.4.16.4]
RPM_04765: penicillin-binding protein [K05515; EC 3.4.16.4]
RPM_04780: penicillin-binding protein [K03587; EC 3.4.16.4]

This pathway is beta-Lactam resistance - Rickettsia rickettsii Hauke.
KEGG pathway rrh01501
Class: Human Diseases > Drug resistance: antimicrobial
